One subsystem of Agrobacterium_tumefaciens_str._C58_SEED_model (yw595/SEED), a genome-scale metabolic model of Agrobacterium fabrum str. C58: 20 reactions and 22 genes.
The model file names no subsystems; reactions are grouped by the subsystem or pathway that their identifiers have in BiGG, VMH, KEGG or MetaCyc, so a group may be only a fragment of its pathway.

- H2O + Phosphoenolpyruvate + D-Erythrose4-phosphate -> Phosphate + H+ + DAHP in the cytosol. Phosphoenolpyruvate:D-erythrose-4-phosphate (EC 4.1.2.15), encoded by (peg.1628) or (peg.2708).
- DAHP -> Phosphate + H+ + 5-Dehydroquinate in the cytosol. 2-Dehydro-3-deoxy-D-arabino-heptonate 7-phosphate phosphate-lyase (EC 4.2.3.4), encoded by peg.3472.
- 5-Dehydroquinate -> H2O + 3-Dehydroshikimate in the cytosol. 3-Dehydroquinate hydro-lyase (EC 4.2.1.10), encoded by (peg.4337) or (peg.1349).
- NADP + Shikimate <-> NADPH + H+ + 3-Dehydroshikimate in the cytosol. Shikimate:NADP+ 5-oxidoreductase (EC 1.1.1.282), encoded by (peg.4338) or (peg.4) or (peg.4104).
- ATP + Shikimate <-> ADP + 3-phosphoshikimate in the cytosol. ATP:shikimate 3-phosphotransferase (EC 2.7.1.71), encoded by peg.3473.
- Phosphoenolpyruvate + 3-phosphoshikimate <-> Phosphate + H+ + 5-O--1-Carboxyvinyl-3-phosphoshikimate in the cytosol. Phosphoenolpyruvate:3-phosphoshikimate (EC 2.5.1.19), encoded by peg.634.
- 5-O--1-Carboxyvinyl-3-phosphoshikimate -> Phosphate + H+ + Chorismate in the cytosol. 5-O-(1-Carboxyvinyl)-3-phosphoshikimate phosphate-lyase (EC 4.2.3.5), encoded by peg.751.
- L-Glutamine + Chorismate -> Pyruvate + L-Glutamate + H+ + Anthranilate in the cytosol. Chorismate pyruvate-lyase (amino-accepting) (EC 4.1.3.27), encoded by peg.2301.
- Anthranilate + PRPP -> PPi + N-5-phosphoribosyl-anthranilate in the cytosol. N-(5-Phospho-D-ribosyl)anthranilate:pyrophosphate (EC 2.4.2.18), encoded by peg.1701.
- N-5-phosphoribosyl-anthranilate <-> 1-(2-carboxyphenylamino)-1-deoxyribulose 5-phosphate in the cytosol. N-(5-Phospho-beta-D-ribosyl)anthranilate ketol-isomerase (EC 5.3.1.24), encoded by peg.18.
- H+ + 1-(2-carboxyphenylamino)-1-deoxyribulose 5-phosphate -> H2O + CO2 + Indoleglycerol phosphate in the cytosol. 1-(2-Carboxyphenylamino)-1-deoxy-D-ribulose-5-phosphate (EC 4.1.1.48), encoded by peg.1702.
- Indoleglycerol phosphate <-> Glyceraldehyde3-phosphate + indol in the cytosol. (1S,2R)-1-C-(indol-3-yl)glycerol 3-phosphate (EC 4.2.1.20), encoded by peg.19 and peg.20.
- L-Serine + indol <-> H2O + L-Tryptophan in the cytosol. L-Serine hydro-lyase (adding indoleglycerol-phosphate) (EC 4.2.1.122, 4.2.1.20), encoded by peg.19 and peg.20.
- Chorismate -> Prephenate in the cytosol. Chorismate pyruvatemutase (EC 5.4.99.5), encoded by peg.2708.
- NADP + Prephenate -> NADPH + CO2 + p-hydroxyphenylpyruvate in the cytosol. Prephenate:NADP+ oxidoreductase(decarboxylating) (EC 1.3.1.13), encoded by peg.3458.
- Oxaloacetate + Pretyrosine <-> L-Aspartate + Prephenate in the cytosol. L-Aspartate:2-oxoglutarate aminotransferase (EC 2.6.1.57), encoded by (peg.3459) or (peg.1027).
- H+ + Prephenate -> H2O + CO2 + Phenylpyruvate in the cytosol. Prephenate hydro-lyase (decarboxylating) (EC 4.2.1.91), encoded by peg.93.
- NAD + Prephenate -> NADH + CO2 + p-hydroxyphenylpyruvate in the cytosol. Prephenate:NAD+ oxidoreductase(decarboxylating) (EC 1.3.1.43), encoded by peg.3458.
- NH3 + Chorismate -> H2O + Pyruvate + H+ + Anthranilate in the cytosol. Chorismate pyruvate-lyase (amino-accepting) (EC 4.1.3.27), encoded by peg.2301.
- Pyrroloquinoline-quinone + Quinate -> 5-Dehydroquinate + PQQH2 in the cytosol. Quinate:pyrroloquinoline-quinone 5-oxidoreductase (EC 1.1.99.25), encoded by peg.3194.

Genes: peg.634, peg.3472, peg.2301, peg.1628, peg.2708, peg.3458, peg.19, peg.20, peg.3473, peg.18, peg.3194, peg.4338, peg.4, peg.4104, peg.1702, peg.4337, peg.1349, peg.3459, peg.1027, peg.93, peg.1701, peg.751

Subsystem: Phenylalanine, tyrosine and tryptophan biosynthesis